One subsystem of cleanWorkspace (franciscozorrilla/Chalmers-iGEM2018), a genome-scale metabolic model of an organism or community that the file does not name: 43 reactions and 19 genes (part 2 of 2).

reaction | equation | compartment | EC | gene rule | PMID
HMR_0555 | 0.0001 1-acylglycerol-3P-10,13,16,19-doco + 0.0001 1-acylglycerol-3P-10,13,16-docosa + 0.0001 1-acylglycerol-3P-10-heptade + 0.0001 1-acylglycerol-3P-11,14,17-eico + 0.0001 1-acylglycerol-3P-11,14-eicosa + 0.0001 1-acylglycerol-3P-11-docose + 0.0001 1-acylglycerol-3P-11-eico + 0.0001 1-acylglycerol-3P-12,15,18,21-tetra + 0.0001 1-acylglycerol-3P-13,16,19-doco + 0.0001 1-acylglycerol-3P-13,16-docosa + 0.0001 1-acylglycerol-3P-13-docose + 0.0001 1-acylglycerol-3P-13-eicose + 0.0001 1-acylglycerol-3P-13-octade + 0.0001 1-acylglycerol-3P-15-tetra + 0.0005 1-acylglycerol-3P-4,7,10,13,16,19-doco + 0.0001 1-acylglycerol-3P-4,7,10,13,16-docosa + 0.0013 1-acylglycerol-3P-5,8,11,14,17-eico + 0.0001 1-acylglycerol-3P-5,8,11-eico + 0.0001 1-acylglycerol-3P-5-tetrade + 0.0001 1-acylglycerol-3P-6,9,12,15,18,21-tetra + 0.0001 1-acylglycerol-3P-6,9,12,15,18-tetraco + 0.0028 1-acylglycerol-3P-6,9,12,15-octa + 0.0001 1-acylglycerol-3P-6,9-octa + 0.0017 1-acylglycerol-3P-7,10,13,16,19-docosa + 0.0001 1-acylglycerol-3P-7,10,13,16-docosa + 0.0286 1-acylglycerol-3P-7-hexade + 0.0001 1-acylglycerol-3P-7-octade + 0.0001 1-acylglycerol-3P-7-tetrade + 0.0001 1-acylglycerol-3P-8,11,14,17-eico + 0.0001 1-acylglycerol-3P-8,11-eico + 0.0001 1-acylglycerol-3P-9,12,15,18,21-tetra + 0.0001 1-acylglycerol-3P-9,12,15,18-tetraco + 0.0001 1-acylglycerol-3P-9-eicose + 0.0001 1-acylglycerol-3P-9-heptade + 0.0001 1-acylglycerol-3P-9-octade + 0.0001 1-acylglycerol-3P-9-tetrade + 0.0024 1-acylglycerol-3P-arach + 0.0208 1-acylglycerol-3P-cis-vac + 0.0013 1-acylglycerol-3P-dihomo-gamma + 0.0001 1-acylglycerol-3P-docosa + 0.0001 1-acylglycerol-3P-eico + 0.0048 1-acylglycerol-3P-gamma-lin + 0.0001 1-acylglycerol-3P-heneico + 0.0001 1-acylglycerol-3P-heptade + 0.0001 1-acylglycerol-3P-hexacosa + 0.0001 1-acylglycerol-3P-hexecose + 0.0001 1-acylglycerol-3P-laur + 0.0741 1-acylglycerol-3P-lin + 0.0037 1-acylglycerol-3P-linolen + 0.0096 1-acylglycerol-3P-myrist + 0.0001 1-acylglycerol-3P-nanode + 0.122 1-acylglycerol-3P-ol + 0.64 1-acylglycerol-3P-palm + 0.0001 1-acylglycerol-3P-palmn + 0.0001 1-acylglycerol-3P-pentade + 0.082 1-acylglycerol-3P-stea + 0.0001 1-acylglycerol-3P-tetraco + 0.0001 1-acylglycerol-3P-trico + 0.0001 1-acylglycerol-3P-tridec → 1-acylglycerol-3P-LD-TG1 pool | system | - | - | -
HMR_0556 | 0.0005 1-acylglycerol-3P-10,13,16,19-doco + 0.0005 1-acylglycerol-3P-10,13,16-docosa + 0.0005 1-acylglycerol-3P-10-heptade + 0.0005 1-acylglycerol-3P-11,14,17-eico + 0.0005 1-acylglycerol-3P-11,14-eicosa + 0.0005 1-acylglycerol-3P-11-docose + 0.0005 1-acylglycerol-3P-11-eico + 0.0005 1-acylglycerol-3P-12,15,18,21-tetra + 0.0005 1-acylglycerol-3P-13,16,19-doco + 0.0005 1-acylglycerol-3P-13,16-docosa + 0.0005 1-acylglycerol-3P-13-docose + 0.0005 1-acylglycerol-3P-13-eicose + 0.0005 1-acylglycerol-3P-13-octade + 0.0005 1-acylglycerol-3P-15-tetra + 0.0252 1-acylglycerol-3P-4,7,10,13,16,19-doco + 0.0039 1-acylglycerol-3P-4,7,10,13,16-docosa + 0.0109 1-acylglycerol-3P-5,8,11,14,17-eico + 0.0005 1-acylglycerol-3P-5,8,11-eico + 0.0005 1-acylglycerol-3P-5-tetrade + 0.0005 1-acylglycerol-3P-6,9,12,15,18,21-tetra + 0.0005 1-acylglycerol-3P-6,9,12,15,18-tetraco + 0.0026 1-acylglycerol-3P-6,9,12,15-octa + 0.0005 1-acylglycerol-3P-6,9-octa + 0.0056 1-acylglycerol-3P-7,10,13,16,19-docosa + 0.0011 1-acylglycerol-3P-7,10,13,16-docosa + 0.0105 1-acylglycerol-3P-7-hexade + 0.0005 1-acylglycerol-3P-7-octade + 0.0005 1-acylglycerol-3P-7-tetrade + 0.0178 1-acylglycerol-3P-8,11,14,17-eico + 0.0005 1-acylglycerol-3P-8,11-eico + 0.0005 1-acylglycerol-3P-9,12,15,18,21-tetra + 0.0005 1-acylglycerol-3P-9,12,15,18-tetraco + 0.0005 1-acylglycerol-3P-9-eicose + 0.0005 1-acylglycerol-3P-9-heptade + 0.0005 1-acylglycerol-3P-9-octade + 0.0005 1-acylglycerol-3P-9-tetrade + 0.0709 1-acylglycerol-3P-arach + 0.0271 1-acylglycerol-3P-cis-vac + 0.0228 1-acylglycerol-3P-dihomo-gamma + 0.0005 1-acylglycerol-3P-docosa + 0.0005 1-acylglycerol-3P-eico + 0.0036 1-acylglycerol-3P-gamma-lin + 0.0005 1-acylglycerol-3P-heneico + 0.0005 1-acylglycerol-3P-heptade + 0.0005 1-acylglycerol-3P-hexacosa + 0.0005 1-acylglycerol-3P-hexecose + 0.0005 1-acylglycerol-3P-laur + 0.2479 1-acylglycerol-3P-lin + 0.0047 1-acylglycerol-3P-linolen + 0.0054 1-acylglycerol-3P-myrist + 0.0005 1-acylglycerol-3P-nanode + 0.1143 1-acylglycerol-3P-ol + 0.2781 1-acylglycerol-3P-palm + 0.0005 1-acylglycerol-3P-palmn + 0.0005 1-acylglycerol-3P-pentade + 0.1271 1-acylglycerol-3P-stea + 0.0005 1-acylglycerol-3P-tetraco + 0.0005 1-acylglycerol-3P-trico + 0.0005 1-acylglycerol-3P-tridec → 1-acylglycerol-3P-LD-PC pool | system | - | - | -
HMR_0557 | 0.0005 1-acylglycerol-3P-10,13,16,19-doco + 0.0005 1-acylglycerol-3P-10,13,16-docosa + 0.0005 1-acylglycerol-3P-10-heptade + 0.0005 1-acylglycerol-3P-11,14,17-eico + 0.0005 1-acylglycerol-3P-11,14-eicosa + 0.0005 1-acylglycerol-3P-11-docose + 0.0005 1-acylglycerol-3P-11-eico + 0.0005 1-acylglycerol-3P-12,15,18,21-tetra + 0.0005 1-acylglycerol-3P-13,16,19-doco + 0.0005 1-acylglycerol-3P-13,16-docosa + 0.0005 1-acylglycerol-3P-13-docose + 0.0005 1-acylglycerol-3P-13-eicose + 0.0005 1-acylglycerol-3P-13-octade + 0.0005 1-acylglycerol-3P-15-tetra + 0.0459 1-acylglycerol-3P-4,7,10,13,16,19-doco + 0.0052 1-acylglycerol-3P-4,7,10,13,16-docosa + 0.0221 1-acylglycerol-3P-5,8,11,14,17-eico + 0.0005 1-acylglycerol-3P-5,8,11-eico + 0.0005 1-acylglycerol-3P-5-tetrade + 0.0005 1-acylglycerol-3P-6,9,12,15,18,21-tetra + 0.0005 1-acylglycerol-3P-6,9,12,15,18-tetraco + 0.0025 1-acylglycerol-3P-6,9,12,15-octa + 0.0005 1-acylglycerol-3P-6,9-octa + 0.0067 1-acylglycerol-3P-7,10,13,16,19-docosa + 0.0007 1-acylglycerol-3P-7,10,13,16-docosa + 0.0327 1-acylglycerol-3P-7-hexade + 0.0005 1-acylglycerol-3P-7-octade + 0.0005 1-acylglycerol-3P-7-tetrade + 0.0163 1-acylglycerol-3P-8,11,14,17-eico + 0.0005 1-acylglycerol-3P-8,11-eico + 0.0005 1-acylglycerol-3P-9,12,15,18,21-tetra + 0.0005 1-acylglycerol-3P-9,12,15,18-tetraco + 0.0005 1-acylglycerol-3P-9-eicose + 0.0005 1-acylglycerol-3P-9-heptade + 0.0005 1-acylglycerol-3P-9-octade + 0.0005 1-acylglycerol-3P-9-tetrade + 0.2125 1-acylglycerol-3P-arach + 0.0285 1-acylglycerol-3P-cis-vac + 0.0411 1-acylglycerol-3P-dihomo-gamma + 0.0005 1-acylglycerol-3P-docosa + 0.0005 1-acylglycerol-3P-eico + 0.0011 1-acylglycerol-3P-gamma-lin + 0.0005 1-acylglycerol-3P-heneico + 0.0005 1-acylglycerol-3P-heptade + 0.0005 1-acylglycerol-3P-hexacosa + 0.0005 1-acylglycerol-3P-hexecose + 0.0005 1-acylglycerol-3P-laur + 0.1312 1-acylglycerol-3P-lin + 0.0166 1-acylglycerol-3P-linolen + 0.0319 1-acylglycerol-3P-myrist + 0.0005 1-acylglycerol-3P-nanode + 0.0619 1-acylglycerol-3P-ol + 0.1243 1-acylglycerol-3P-palm + 0.0005 1-acylglycerol-3P-palmn + 0.0005 1-acylglycerol-3P-pentade + 0.1983 1-acylglycerol-3P-stea + 0.0005 1-acylglycerol-3P-tetraco + 0.0005 1-acylglycerol-3P-trico + 0.0005 1-acylglycerol-3P-tridec → 1-acylglycerol-3P-LD-PE pool | system | - | - | -
HMR_0558 | 0.0005 1-acylglycerol-3P-10,13,16,19-doco + 0.0005 1-acylglycerol-3P-10,13,16-docosa + 0.0005 1-acylglycerol-3P-10-heptade + 0.0005 1-acylglycerol-3P-11,14,17-eico + 0.0005 1-acylglycerol-3P-11,14-eicosa + 0.0005 1-acylglycerol-3P-11-docose + 0.0005 1-acylglycerol-3P-11-eico + 0.0005 1-acylglycerol-3P-12,15,18,21-tetra + 0.0005 1-acylglycerol-3P-13,16,19-doco + 0.0005 1-acylglycerol-3P-13,16-docosa + 0.0005 1-acylglycerol-3P-13-docose + 0.0005 1-acylglycerol-3P-13-eicose + 0.0005 1-acylglycerol-3P-13-octade + 0.0005 1-acylglycerol-3P-15-tetra + 0.0931 1-acylglycerol-3P-4,7,10,13,16,19-doco + 0.0055 1-acylglycerol-3P-4,7,10,13,16-docosa + 0.0286 1-acylglycerol-3P-5,8,11,14,17-eico + 0.0005 1-acylglycerol-3P-5,8,11-eico + 0.0005 1-acylglycerol-3P-5-tetrade + 0.0005 1-acylglycerol-3P-6,9,12,15,18,21-tetra + 0.0005 1-acylglycerol-3P-6,9,12,15,18-tetraco + 0.0025 1-acylglycerol-3P-6,9,12,15-octa + 0.0005 1-acylglycerol-3P-6,9-octa + 0.0329 1-acylglycerol-3P-7,10,13,16,19-docosa + 0.0043 1-acylglycerol-3P-7,10,13,16-docosa + 0.0058 1-acylglycerol-3P-7-hexade + 0.0005 1-acylglycerol-3P-7-octade + 0.0005 1-acylglycerol-3P-7-tetrade + 0.0174 1-acylglycerol-3P-8,11,14,17-eico + 0.0005 1-acylglycerol-3P-8,11-eico + 0.0005 1-acylglycerol-3P-9,12,15,18,21-tetra + 0.0005 1-acylglycerol-3P-9,12,15,18-tetraco + 0.0005 1-acylglycerol-3P-9-eicose + 0.0005 1-acylglycerol-3P-9-heptade + 0.0005 1-acylglycerol-3P-9-octade + 0.0005 1-acylglycerol-3P-9-tetrade + 0.2005 1-acylglycerol-3P-arach + 0.0131 1-acylglycerol-3P-cis-vac + 0.0089 1-acylglycerol-3P-dihomo-gamma + 0.0005 1-acylglycerol-3P-docosa + 0.0005 1-acylglycerol-3P-eico + 0.0011 1-acylglycerol-3P-gamma-lin + 0.0005 1-acylglycerol-3P-heneico + 0.0005 1-acylglycerol-3P-heptade + 0.0005 1-acylglycerol-3P-hexacosa + 0.0005 1-acylglycerol-3P-hexecose + 0.0005 1-acylglycerol-3P-laur + 0.0177 1-acylglycerol-3P-lin + 0.0035 1-acylglycerol-3P-linolen + 0.0055 1-acylglycerol-3P-myrist + 0.0005 1-acylglycerol-3P-nanode + 0.0323 1-acylglycerol-3P-ol + 0.0337 1-acylglycerol-3P-palm + 0.0005 1-acylglycerol-3P-palmn + 0.0005 1-acylglycerol-3P-pentade + 0.4731 1-acylglycerol-3P-stea + 0.0005 1-acylglycerol-3P-tetraco + 0.0005 1-acylglycerol-3P-trico + 0.0005 1-acylglycerol-3P-tridec → 1-acylglycerol-3P-LD-PS pool | system | - | - | -
HMR_0559 | 0.0005 1-acylglycerol-3P-10,13,16,19-doco + 0.0005 1-acylglycerol-3P-10,13,16-docosa + 0.0005 1-acylglycerol-3P-10-heptade + 0.0005 1-acylglycerol-3P-11,14,17-eico + 0.0005 1-acylglycerol-3P-11,14-eicosa + 0.0005 1-acylglycerol-3P-11-docose + 0.0005 1-acylglycerol-3P-11-eico + 0.0005 1-acylglycerol-3P-12,15,18,21-tetra + 0.0005 1-acylglycerol-3P-13,16,19-doco + 0.0005 1-acylglycerol-3P-13,16-docosa + 0.0005 1-acylglycerol-3P-13-docose + 0.0005 1-acylglycerol-3P-13-eicose + 0.0005 1-acylglycerol-3P-13-octade + 0.0005 1-acylglycerol-3P-15-tetra + 0.0269 1-acylglycerol-3P-4,7,10,13,16,19-doco + 0.0124 1-acylglycerol-3P-4,7,10,13,16-docosa + 0.0043 1-acylglycerol-3P-5,8,11,14,17-eico + 0.0005 1-acylglycerol-3P-5,8,11-eico + 0.0005 1-acylglycerol-3P-5-tetrade + 0.0005 1-acylglycerol-3P-6,9,12,15,18,21-tetra + 0.0005 1-acylglycerol-3P-6,9,12,15,18-tetraco + 0.0027 1-acylglycerol-3P-6,9,12,15-octa + 0.0005 1-acylglycerol-3P-6,9-octa + 0.0101 1-acylglycerol-3P-7,10,13,16,19-docosa + 0.0031 1-acylglycerol-3P-7,10,13,16-docosa + 0.0053 1-acylglycerol-3P-7-hexade + 0.0005 1-acylglycerol-3P-7-octade + 0.0005 1-acylglycerol-3P-7-tetrade + 0.0179 1-acylglycerol-3P-8,11,14,17-eico + 0.0005 1-acylglycerol-3P-8,11-eico + 0.0005 1-acylglycerol-3P-9,12,15,18,21-tetra + 0.0005 1-acylglycerol-3P-9,12,15,18-tetraco + 0.0005 1-acylglycerol-3P-9-eicose + 0.0005 1-acylglycerol-3P-9-heptade + 0.0005 1-acylglycerol-3P-9-octade + 0.0005 1-acylglycerol-3P-9-tetrade + 0.2118 1-acylglycerol-3P-arach + 0.0266 1-acylglycerol-3P-cis-vac + 0.0228 1-acylglycerol-3P-dihomo-gamma + 0.0005 1-acylglycerol-3P-docosa + 0.0005 1-acylglycerol-3P-eico + 0.0012 1-acylglycerol-3P-gamma-lin + 0.0005 1-acylglycerol-3P-heneico + 0.0005 1-acylglycerol-3P-heptade + 0.0005 1-acylglycerol-3P-hexacosa + 0.0005 1-acylglycerol-3P-hexecose + 0.0005 1-acylglycerol-3P-laur + 0.0678 1-acylglycerol-3P-lin + 0.0019 1-acylglycerol-3P-linolen + 0.0056 1-acylglycerol-3P-myrist + 0.0005 1-acylglycerol-3P-nanode + 0.136 1-acylglycerol-3P-ol + 0.0678 1-acylglycerol-3P-palm + 0.0005 1-acylglycerol-3P-palmn + 0.0005 1-acylglycerol-3P-pentade + 0.3553 1-acylglycerol-3P-stea + 0.0005 1-acylglycerol-3P-tetraco + 0.0005 1-acylglycerol-3P-trico + 0.0005 1-acylglycerol-3P-tridec → 1-acylglycerol-3P-LD-PI pool | system | - | - | -
HMR_0560 | 0.002 1-acylglycerol-3P-10,13,16,19-doco + 0.002 1-acylglycerol-3P-10,13,16-docosa + 0.002 1-acylglycerol-3P-10-heptade + 0.002 1-acylglycerol-3P-11,14,17-eico + 0.002 1-acylglycerol-3P-11,14-eicosa + 0.002 1-acylglycerol-3P-11-docose + 0.002 1-acylglycerol-3P-11-eico + 0.002 1-acylglycerol-3P-12,15,18,21-tetra + 0.002 1-acylglycerol-3P-13,16,19-doco + 0.002 1-acylglycerol-3P-13,16-docosa + 0.002 1-acylglycerol-3P-13-docose + 0.002 1-acylglycerol-3P-13-eicose + 0.002 1-acylglycerol-3P-13-octade + 0.002 1-acylglycerol-3P-15-tetra + 0.003 1-acylglycerol-3P-4,7,10,13,16,19-doco + 0.002 1-acylglycerol-3P-4,7,10,13,16-docosa + 0.0068 1-acylglycerol-3P-5,8,11,14,17-eico + 0.002 1-acylglycerol-3P-5,8,11-eico + 0.002 1-acylglycerol-3P-5-tetrade + 0.002 1-acylglycerol-3P-6,9,12,15,18,21-tetra + 0.002 1-acylglycerol-3P-6,9,12,15,18-tetraco + 0.002 1-acylglycerol-3P-6,9,12,15-octa + 0.002 1-acylglycerol-3P-6,9-octa + 0.002 1-acylglycerol-3P-7,10,13,16,19-docosa + 0.002 1-acylglycerol-3P-7,10,13,16-docosa + 0.0358 1-acylglycerol-3P-7-hexade + 0.002 1-acylglycerol-3P-7-octade + 0.002 1-acylglycerol-3P-7-tetrade + 0.002 1-acylglycerol-3P-8,11,14,17-eico + 0.002 1-acylglycerol-3P-8,11-eico + 0.002 1-acylglycerol-3P-9,12,15,18,21-tetra + 0.002 1-acylglycerol-3P-9,12,15,18-tetraco + 0.002 1-acylglycerol-3P-9-eicose + 0.002 1-acylglycerol-3P-9-heptade + 0.002 1-acylglycerol-3P-9-octade + 0.002 1-acylglycerol-3P-9-tetrade + 0.0136 1-acylglycerol-3P-arach + 0.0453 1-acylglycerol-3P-cis-vac + 0.002 1-acylglycerol-3P-dihomo-gamma + 0.002 1-acylglycerol-3P-docosa + 0.002 1-acylglycerol-3P-eico + 0.002 1-acylglycerol-3P-gamma-lin + 0.002 1-acylglycerol-3P-heneico + 0.002 1-acylglycerol-3P-heptade + 0.002 1-acylglycerol-3P-hexacosa + 0.002 1-acylglycerol-3P-hexecose + 0.002 1-acylglycerol-3P-laur + 0.025 1-acylglycerol-3P-lin + 0.0075 1-acylglycerol-3P-linolen + 0.011 1-acylglycerol-3P-myrist + 0.002 1-acylglycerol-3P-nanode + 0.061 1-acylglycerol-3P-ol + 0.557 1-acylglycerol-3P-palm + 0.002 1-acylglycerol-3P-palmn + 0.002 1-acylglycerol-3P-pentade + 0.138 1-acylglycerol-3P-stea + 0.002 1-acylglycerol-3P-tetraco + 0.002 1-acylglycerol-3P-trico + 0.002 1-acylglycerol-3P-tridec → 1-acylglycerol-3P-LD-SM pool | system | - | - | -
HMR_0561 | 0.0001 1-acylglycerol-3P-10,13,16,19-doco + 0.0001 1-acylglycerol-3P-10,13,16-docosa + 0.0001 1-acylglycerol-3P-10-heptade + 0.0001 1-acylglycerol-3P-11,14,17-eico + 0.0001 1-acylglycerol-3P-11,14-eicosa + 0.0001 1-acylglycerol-3P-11-docose + 0.0001 1-acylglycerol-3P-11-eico + 0.0001 1-acylglycerol-3P-12,15,18,21-tetra + 0.0001 1-acylglycerol-3P-13,16,19-doco + 0.0001 1-acylglycerol-3P-13,16-docosa + 0.0001 1-acylglycerol-3P-13-docose + 0.0001 1-acylglycerol-3P-13-eicose + 0.0001 1-acylglycerol-3P-13-octade + 0.0001 1-acylglycerol-3P-15-tetra + 0.0081 1-acylglycerol-3P-4,7,10,13,16,19-doco + 0.0016 1-acylglycerol-3P-4,7,10,13,16-docosa + 0.0003 1-acylglycerol-3P-5,8,11,14,17-eico + 0.0001 1-acylglycerol-3P-5,8,11-eico + 0.0001 1-acylglycerol-3P-5-tetrade + 0.0001 1-acylglycerol-3P-6,9,12,15,18,21-tetra + 0.0001 1-acylglycerol-3P-6,9,12,15,18-tetraco + 0.0025 1-acylglycerol-3P-6,9,12,15-octa + 0.0001 1-acylglycerol-3P-6,9-octa + 0.0018 1-acylglycerol-3P-7,10,13,16,19-docosa + 0.0032 1-acylglycerol-3P-7,10,13,16-docosa + 0.0229 1-acylglycerol-3P-7-hexade + 0.0001 1-acylglycerol-3P-7-octade + 0.0001 1-acylglycerol-3P-7-tetrade + 0.0001 1-acylglycerol-3P-8,11,14,17-eico + 0.0001 1-acylglycerol-3P-8,11-eico + 0.0001 1-acylglycerol-3P-9,12,15,18,21-tetra + 0.0001 1-acylglycerol-3P-9,12,15,18-tetraco + 0.0001 1-acylglycerol-3P-9-eicose + 0.0001 1-acylglycerol-3P-9-heptade + 0.0001 1-acylglycerol-3P-9-octade + 0.0001 1-acylglycerol-3P-9-tetrade + 0.0521 1-acylglycerol-3P-arach + 0.0217 1-acylglycerol-3P-cis-vac + 0.0023 1-acylglycerol-3P-dihomo-gamma + 0.0001 1-acylglycerol-3P-docosa + 0.0001 1-acylglycerol-3P-eico + 0.003 1-acylglycerol-3P-gamma-lin + 0.0001 1-acylglycerol-3P-heneico + 0.0001 1-acylglycerol-3P-heptade + 0.0001 1-acylglycerol-3P-hexacosa + 0.0001 1-acylglycerol-3P-hexecose + 0.0001 1-acylglycerol-3P-laur + 0.281 1-acylglycerol-3P-lin + 0.0119 1-acylglycerol-3P-linolen + 0.0024 1-acylglycerol-3P-myrist + 0.0001 1-acylglycerol-3P-nanode + 0.4226 1-acylglycerol-3P-ol + 0.12 1-acylglycerol-3P-palm + 0.0001 1-acylglycerol-3P-palmn + 0.0001 1-acylglycerol-3P-pentade + 0.0384 1-acylglycerol-3P-stea + 0.0001 1-acylglycerol-3P-tetraco + 0.0001 1-acylglycerol-3P-trico + 0.0001 1-acylglycerol-3P-tridec → 1-acylglycerol-3P-bile-PC pool | system | - | - | -
HMR_0686 | fatty acid-LD-TG2 pool → 0.0001 (10Z)-heptadecenoic acid + 0.0001 (11Z,14Z)-eicosadienoic acid + 0.0001 (11Z,14Z,17Z)-eicosatrienoic acid + 0.0001 (13Z)-eicosenoic acid + 0.0001 (13Z)-octadecenoic acid + 0.0001 (13Z,16Z)-docosadienoic acid + 0.0016 (4Z,7Z,10Z,13Z,16Z)-DPA + 0.0001 (6Z,9Z)-octadecadienoic acid + 0.0001 (6Z,9Z,12Z,15Z,18Z)-TPA + 0.0001 (6Z,9Z,12Z,15Z,18Z,21Z)-THA + 0.0001 (7Z)-octadecenoic acid + 0.0001 (7Z)-tetradecenoic acid + 0.0001 (9E)-tetradecenoic acid + 0.0001 (9Z,12Z,15Z,18Z)-TTA + 0.0001 (9Z,12Z,15Z,18Z,21Z)-TPA + 0.0001 10,13,16,19-docosatetraenoic acid + 0.0001 10,13,16-docosatriynoic acid + 0.0001 12,15,18,21-tetracosatetraenoic acid + 0.0001 13,16,19-docosatrienoic acid + 0.0001 7-palmitoleic acid + 0.0001 8,11-eicosadienoic acid + 0.0001 9-eicosenoic acid + 0.0001 9-heptadecylenic acid + 0.0032 adrenic acid + 0.0521 arachidonate + 0.0001 behenic acid + 0.0001 cerotic acid + 0.0001 cis-cetoleic acid + 0.0001 cis-erucic acid + 0.0001 cis-gondoic acid + 0.0217 cis-vaccenic acid + 0.0081 DHA + 0.0023 dihomo-gamma-linolenate + 0.0018 DPA + 0.0001 eicosanoate + 0.0001 elaidate + 0.0003 EPA + 0.003 gamma-linolenate + 0.0001 henicosanoic acid + 0.0001 lauric acid + 0.0001 lignocerate + 0.281 linoleate + 0.0119 linolenate + 0.0001 margaric acid + 0.0001 mead acid + 0.0024 myristic acid + 0.0001 nervonic acid + 0.0001 nonadecylic acid + 0.4226 oleate + 0.0001 omega-3-arachidonic acid + 0.12 palmitate + 0.0229 palmitolate + 0.0001 pentadecylic acid + 0.0001 physeteric acid + 0.0384 stearate + 0.0025 stearidonic acid + 0.0001 tricosanoic acid + 0.0001 tridecylic acid + 0.0001 ximenic acid | system | - | - | -
HMR_0687 | fatty acid-LD-TG3 pool → 0.0001 (10Z)-heptadecenoic acid + 0.0001 (11Z,14Z)-eicosadienoic acid + 0.0001 (11Z,14Z,17Z)-eicosatrienoic acid + 0.0001 (13Z)-eicosenoic acid + 0.0001 (13Z)-octadecenoic acid + 0.0001 (13Z,16Z)-docosadienoic acid + 0.0011 (4Z,7Z,10Z,13Z,16Z)-DPA + 0.0001 (6Z,9Z)-octadecadienoic acid + 0.0001 (6Z,9Z,12Z,15Z,18Z)-TPA + 0.0001 (6Z,9Z,12Z,15Z,18Z,21Z)-THA + 0.0001 (7Z)-octadecenoic acid + 0.0001 (7Z)-tetradecenoic acid + 0.0001 (9E)-tetradecenoic acid + 0.0001 (9Z,12Z,15Z,18Z)-TTA + 0.0001 (9Z,12Z,15Z,18Z,21Z)-TPA + 0.0001 10,13,16,19-docosatetraenoic acid + 0.0001 10,13,16-docosatriynoic acid + 0.0001 12,15,18,21-tetracosatetraenoic acid + 0.0001 13,16,19-docosatrienoic acid + 0.0001 7-palmitoleic acid + 0.0001 8,11-eicosadienoic acid + 0.0001 9-eicosenoic acid + 0.0001 9-heptadecylenic acid + 0.0022 adrenic acid + 0.0264 arachidonate + 0.0001 behenic acid + 0.0001 cerotic acid + 0.0001 cis-cetoleic acid + 0.0001 cis-erucic acid + 0.0001 cis-gondoic acid + 0.0194 cis-vaccenic acid + 0.0221 DHA + 0.0141 dihomo-gamma-linolenate + 0.0038 DPA + 0.0001 eicosanoate + 0.0001 elaidate + 0.0035 EPA + 0.0081 gamma-linolenate + 0.0001 henicosanoic acid + 0.0001 lauric acid + 0.0001 lignocerate + 0.278 linoleate + 0.0023 linolenate + 0.0001 margaric acid + 0.0001 mead acid + 0.003 myristic acid + 0.0001 nervonic acid + 0.0001 nonadecylic acid + 0.4519 oleate + 0.0001 omega-3-arachidonic acid + 0.0849 palmitate + 0.014 palmitolate + 0.0001 pentadecylic acid + 0.0001 physeteric acid + 0.0584 stearate + 0.0026 stearidonic acid + 0.0001 tricosanoic acid + 0.0001 tridecylic acid + 0.0001 ximenic acid | system | - | - | -
HMR_0689 | fatty acid-LD-PE pool → 0.0005 (10Z)-heptadecenoic acid + 0.0005 (11Z,14Z)-eicosadienoic acid + 0.0005 (11Z,14Z,17Z)-eicosatrienoic acid + 0.0005 (13Z)-eicosenoic acid + 0.0005 (13Z)-octadecenoic acid + 0.0005 (13Z,16Z)-docosadienoic acid + 0.0052 (4Z,7Z,10Z,13Z,16Z)-DPA + 0.0005 (6Z,9Z)-octadecadienoic acid + 0.0005 (6Z,9Z,12Z,15Z,18Z)-TPA + 0.0005 (6Z,9Z,12Z,15Z,18Z,21Z)-THA + 0.0005 (7Z)-octadecenoic acid + 0.0005 (7Z)-tetradecenoic acid + 0.0005 (9E)-tetradecenoic acid + 0.0005 (9Z,12Z,15Z,18Z)-TTA + 0.0005 (9Z,12Z,15Z,18Z,21Z)-TPA + 0.0005 10,13,16,19-docosatetraenoic acid + 0.0005 10,13,16-docosatriynoic acid + 0.0005 12,15,18,21-tetracosatetraenoic acid + 0.0005 13,16,19-docosatrienoic acid + 0.0005 7-palmitoleic acid + 0.0005 8,11-eicosadienoic acid + 0.0005 9-eicosenoic acid + 0.0005 9-heptadecylenic acid + 0.0007 adrenic acid + 0.2125 arachidonate + 0.0005 behenic acid + 0.0005 cerotic acid + 0.0005 cis-cetoleic acid + 0.0005 cis-erucic acid + 0.0005 cis-gondoic acid + 0.0285 cis-vaccenic acid + 0.0459 DHA + 0.0411 dihomo-gamma-linolenate + 0.0067 DPA + 0.0005 eicosanoate + 0.0005 elaidate + 0.0221 EPA + 0.0011 gamma-linolenate + 0.0005 henicosanoic acid + 0.0005 lauric acid + 0.0005 lignocerate + 0.1312 linoleate + 0.0166 linolenate + 0.0005 margaric acid + 0.0005 mead acid + 0.0319 myristic acid + 0.0005 nervonic acid + 0.0005 nonadecylic acid + 0.0619 oleate + 0.0163 omega-3-arachidonic acid + 0.1243 palmitate + 0.0327 palmitolate + 0.0005 pentadecylic acid + 0.0005 physeteric acid + 0.1983 stearate + 0.0025 stearidonic acid + 0.0005 tricosanoic acid + 0.0005 tridecylic acid + 0.0005 ximenic acid | system | - | - | -
HMR_0690 | fatty acid-LD-PS pool → 0.0005 (10Z)-heptadecenoic acid + 0.0005 (11Z,14Z)-eicosadienoic acid + 0.0005 (11Z,14Z,17Z)-eicosatrienoic acid + 0.0005 (13Z)-eicosenoic acid + 0.0005 (13Z)-octadecenoic acid + 0.0005 (13Z,16Z)-docosadienoic acid + 0.0055 (4Z,7Z,10Z,13Z,16Z)-DPA + 0.0005 (6Z,9Z)-octadecadienoic acid + 0.0005 (6Z,9Z,12Z,15Z,18Z)-TPA + 0.0005 (6Z,9Z,12Z,15Z,18Z,21Z)-THA + 0.0005 (7Z)-octadecenoic acid + 0.0005 (7Z)-tetradecenoic acid + 0.0005 (9E)-tetradecenoic acid + 0.0005 (9Z,12Z,15Z,18Z)-TTA + 0.0005 (9Z,12Z,15Z,18Z,21Z)-TPA + 0.0005 10,13,16,19-docosatetraenoic acid + 0.0005 10,13,16-docosatriynoic acid + 0.0005 12,15,18,21-tetracosatetraenoic acid + 0.0005 13,16,19-docosatrienoic acid + 0.0005 7-palmitoleic acid + 0.0005 8,11-eicosadienoic acid + 0.0005 9-eicosenoic acid + 0.0005 9-heptadecylenic acid + 0.0043 adrenic acid + 0.2005 arachidonate + 0.0005 behenic acid + 0.0005 cerotic acid + 0.0005 cis-cetoleic acid + 0.0005 cis-erucic acid + 0.0005 cis-gondoic acid + 0.0131 cis-vaccenic acid + 0.0931 DHA + 0.0089 dihomo-gamma-linolenate + 0.0329 DPA + 0.0005 eicosanoate + 0.0005 elaidate + 0.0286 EPA + 0.0011 gamma-linolenate + 0.0005 henicosanoic acid + 0.0005 lauric acid + 0.0005 lignocerate + 0.0177 linoleate + 0.0035 linolenate + 0.0005 margaric acid + 0.0005 mead acid + 0.0055 myristic acid + 0.0005 nervonic acid + 0.0005 nonadecylic acid + 0.0323 oleate + 0.0174 omega-3-arachidonic acid + 0.0337 palmitate + 0.0058 palmitolate + 0.0005 pentadecylic acid + 0.0005 physeteric acid + 0.4731 stearate + 0.0025 stearidonic acid + 0.0005 tricosanoic acid + 0.0005 tridecylic acid + 0.0005 ximenic acid | system | - | - | -
HMR_0691 | fatty acid-LD-PI pool → 0.0005 (10Z)-heptadecenoic acid + 0.0005 (11Z,14Z)-eicosadienoic acid + 0.0005 (11Z,14Z,17Z)-eicosatrienoic acid + 0.0005 (13Z)-eicosenoic acid + 0.0005 (13Z)-octadecenoic acid + 0.0005 (13Z,16Z)-docosadienoic acid + 0.0124 (4Z,7Z,10Z,13Z,16Z)-DPA + 0.0005 (6Z,9Z)-octadecadienoic acid + 0.0005 (6Z,9Z,12Z,15Z,18Z)-TPA + 0.0005 (6Z,9Z,12Z,15Z,18Z,21Z)-THA + 0.0005 (7Z)-octadecenoic acid + 0.0005 (7Z)-tetradecenoic acid + 0.0005 (9E)-tetradecenoic acid + 0.0005 (9Z,12Z,15Z,18Z)-TTA + 0.0005 (9Z,12Z,15Z,18Z,21Z)-TPA + 0.0005 10,13,16,19-docosatetraenoic acid + 0.0005 10,13,16-docosatriynoic acid + 0.0005 12,15,18,21-tetracosatetraenoic acid + 0.0005 13,16,19-docosatrienoic acid + 0.0005 7-palmitoleic acid + 0.0005 8,11-eicosadienoic acid + 0.0005 9-eicosenoic acid + 0.0005 9-heptadecylenic acid + 0.0031 adrenic acid + 0.2118 arachidonate + 0.0005 behenic acid + 0.0005 cerotic acid + 0.0005 cis-cetoleic acid + 0.0005 cis-erucic acid + 0.0005 cis-gondoic acid + 0.0266 cis-vaccenic acid + 0.0269 DHA + 0.0228 dihomo-gamma-linolenate + 0.0101 DPA + 0.0005 eicosanoate + 0.0005 elaidate + 0.0043 EPA + 0.0012 gamma-linolenate + 0.0005 henicosanoic acid + 0.0005 lauric acid + 0.0005 lignocerate + 0.0678 linoleate + 0.0019 linolenate + 0.0005 margaric acid + 0.0005 mead acid + 0.0056 myristic acid + 0.0005 nervonic acid + 0.0005 nonadecylic acid + 0.136 oleate + 0.0179 omega-3-arachidonic acid + 0.0678 palmitate + 0.0053 palmitolate + 0.0005 pentadecylic acid + 0.0005 physeteric acid + 0.3553 stearate + 0.0027 stearidonic acid + 0.0005 tricosanoic acid + 0.0005 tridecylic acid + 0.0005 ximenic acid | system | - | - | -
HMR_1185 | 4(R)-hydroxy-dodec-(6Z)-enoate + CoA → (2E)-dodecenoyl-CoA + 2 H+ + oxygen | system | - | - | -
HMR_1227 | 4(S)-hydroxy-dodec-(6Z)-enoate + CoA → (2E)-dodecenoyl-CoA + 2 H+ + oxygen | system | - | - | -
HMR_5243 | VLDL remnant → 165 2-lysolecithin pool + apoB100 + 7 apoE + 500 cholesterol + 1645 cholesterol-ester pool + 2165 PC-LD pool + 185 PE-LD pool + PI pool + 755 SM pool | system | - | - | -
HMR_5247 | chylomicron remnant → 2-lysolecithin pool + apoB48 + apoE + 2 cholesterol + 3 cholesterol-ester pool + PC-LD pool + PE-LD pool + PI pool + PS-LD pool + SM pool + 90 TAG-LD pool | system | - | - | -
HMR_5257 | fatty acid-LD-PC pool → 0.0005 (10Z)-heptadecenoic acid + 0.0005 (11Z,14Z)-eicosadienoic acid + 0.0005 (11Z,14Z,17Z)-eicosatrienoic acid + 0.0005 (13Z)-eicosenoic acid + 0.0005 (13Z)-octadecenoic acid + 0.0005 (13Z,16Z)-docosadienoic acid + 0.0039 (4Z,7Z,10Z,13Z,16Z)-DPA + 0.0005 (6Z,9Z)-octadecadienoic acid + 0.0005 (6Z,9Z,12Z,15Z,18Z)-TPA + 0.0005 (6Z,9Z,12Z,15Z,18Z,21Z)-THA + 0.0005 (7Z)-octadecenoic acid + 0.0005 (7Z)-tetradecenoic acid + 0.0005 (9E)-tetradecenoic acid + 0.0005 (9Z,12Z,15Z,18Z)-TTA + 0.0005 (9Z,12Z,15Z,18Z,21Z)-TPA + 0.0005 10,13,16,19-docosatetraenoic acid + 0.0005 10,13,16-docosatriynoic acid + 0.0005 12,15,18,21-tetracosatetraenoic acid + 0.0005 13,16,19-docosatrienoic acid + 0.0005 7-palmitoleic acid + 0.0005 8,11-eicosadienoic acid + 0.0005 9-eicosenoic acid + 0.0005 9-heptadecylenic acid + 0.0011 adrenic acid + 0.0709 arachidonate + 0.0005 behenic acid + 0.0005 cerotic acid + 0.0005 cis-cetoleic acid + 0.0005 cis-erucic acid + 0.0005 cis-gondoic acid + 0.0271 cis-vaccenic acid + 0.0252 DHA + 0.0228 dihomo-gamma-linolenate + 0.0056 DPA + 0.0005 eicosanoate + 0.0005 elaidate + 0.0109 EPA + 0.0036 gamma-linolenate + 0.0005 henicosanoic acid + 0.0005 lauric acid + 0.0005 lignocerate + 0.2479 linoleate + 0.0047 linolenate + 0.0005 margaric acid + 0.0005 mead acid + 0.0054 myristic acid + 0.0005 nervonic acid + 0.0005 nonadecylic acid + 0.1143 oleate + 0.0178 omega-3-arachidonic acid + 0.2781 palmitate + 0.0105 palmitolate + 0.0005 pentadecylic acid + 0.0005 physeteric acid + 0.1271 stearate + 0.0026 stearidonic acid + 0.0005 tricosanoic acid + 0.0005 tridecylic acid + 0.0005 ximenic acid | system | - | - | -
HMR_9022 | TAG-extraction → 0.5 TAG-chylomicron pool + 0.5 TAG-VLDL pool | system | - | - | -

Subsystem: Pool reactions